GCA_900200035.1 (dienerlab/2026_strain_course): heterolactic fermentation
Organism: an organism or community that the file does not name
86 reactions and 43 genes.

- D-Glucose + ATP -> H+ + ADP + D-glucose-6-phosphate in the cytosol. ATP:D-glucose 6-phosphotransferase (EC 2.7.1.1, 2.7.1.2), encoded by FZTC01000022_1_268. KEGG R00299; MetaNetX MNXR100612.
- D-glucose-6-phosphate <-> D-fructose-6-phosphate in the cytosol. D-glucose-6-phosphate aldose-ketose-isomerase (EC 5.3.1.9), encoded by FZTC01000009_1_30. KEGG R00771; MetaNetX MNXR106678.
- beta-D-Glucose 6-phosphate <-> D-fructose-6-phosphate in the cytosol. beta-D-Glucose 6-phosphate ketol-isomerase (EC 5.3.1.9), encoded by FZTC01000009_1_30.
- NADP + D-glucose-6-phosphate <-> H+ + NADPH + 6-phospho-D-glucono-1-5-lactone in the cytosol. D-glucose-6-phosphate:NADP+ 1-oxidoreductase (EC 1.1.1.49), encoded by FZTC01000020_1_156. KEGG R00835; MetaNetX MNXR99907.
- H2O + 6-phospho-D-glucono-1-5-lactone -> H+ + 6-Phospho-D-gluconate in the cytosol. 6-Phospho-D-glucono-1,5-lactone lactonohydrolase (EC 3.1.1.31), encoded by FZTC01000015_1_710. KEGG R02035; MetaNetX MNXR102539.
- NADP + beta-D-Glucose 6-phosphate <-> H+ + NADPH + 6-phospho-D-glucono-1-5-lactone in the cytosol. beta-D-Glucose-6-phosphate:NADP+ 1-oxoreductase (EC 1.1.1.49), encoded by FZTC01000020_1_156. KEGG R02736; MetaNetX MNXR99903.
- NADP + 6-O-phosphonato-alpha-D-glucopyranose <-> H+ + NADPH + 6-phospho-D-glucono-1-5-lactone in the cytosol. D-glucose-6-phosphate:NADP+ 1-oxidoreductase (EC 1.1.1.49), encoded by FZTC01000020_1_156.
- D-glucose-6-phosphate <-> beta-D-Glucose 6-phosphate in the cytosol. alpha-D-Glucose 6-phosphate ketol-isomerase (EC 5.3.1.9), encoded by FZTC01000009_1_30.
- 2-Phospho-D-glycerate <-> H2O + Phosphoenolpyruvate in the cytosol. 2-phospho-D-glycerate hydro-lyase (phosphoenolpyruvate-forming) (EC 4.2.1.11), encoded by FZTC01000012_1_219. KEGG R00658; MetaNetX MNXR97932.
- H+ + ADP + Phosphoenolpyruvate -> Pyruvate + ATP in the cytosol. ATP:pyruvate 2-O-phosphotransferase (EC 2.7.1.40), encoded by FZTC01000019_1_733 or FZTC01000020_1_158. KEGG R00200; MetaNetX MNXR103371.
- NAD + L-Lactate <-> H+ + Pyruvate + NADH in the cytosol. (S)-Lactate:NAD+ oxidoreductase (EC 1.1.1.27), encoded by FZTC01000019_1_467 or FZTC01000019_1_697. KEGG R00703; MetaNetX MNXR101040.
- NAD + D-Lactate <-> H+ + Pyruvate + NADH in the cytosol. (R)-Lactate:NAD+ oxidoreductase (EC 1.1.1.28), encoded by FZTC01000019_1_47. KEGG R00704; MetaNetX MNXR101037.
- H+ + Phosphoenolpyruvate + GDP -> Pyruvate + GTP in the cytosol. GTP:pyruvate 2-O-phosphotransferase (EC 2.7.1.40), encoded by FZTC01000019_1_733 or FZTC01000020_1_158. KEGG R00430; MetaNetX MNXR100460.
- H+ + Phosphoenolpyruvate + CDP -> Pyruvate + CTP in the cytosol. CTP:pyruvate 2-O-phosphotransferase (EC 2.7.1.40), encoded by FZTC01000019_1_733 or FZTC01000020_1_158. KEGG R00572; MetaNetX MNXR103373.
- H+ + UDP + Phosphoenolpyruvate -> Pyruvate + UTP in the cytosol. UTP:pyruvate 2-O-phosphotransferase (EC 2.7.1.40), encoded by FZTC01000019_1_733 or FZTC01000020_1_158. KEGG R00659; MetaNetX MNXR103372.
- H+ + Phosphoenolpyruvate + IDP -> Pyruvate + ITP in the cytosol. ITP:pyruvate 2-O-phosphotransferase (EC 2.7.1.40), encoded by FZTC01000019_1_733 or FZTC01000020_1_158. KEGG R00724; MetaNetX MNXR103374.
- D-Glucose + ITP -> H+ + D-glucose-6-phosphate + IDP in the cytosol. ITP:D-glucose 6-phosphotransferase (EC 2.7.1.1, 2.7.1.2), encoded by FZTC01000022_1_268. KEGG R00725; MetaNetX MNXR105324.
- D-Fructose + ITP -> H+ + IDP + D-fructose-6-phosphate in the cytosol. ITP:D-fructose 6-phosphotransferase (EC 2.7.1.1, 2.7.1.2), encoded by FZTC01000022_1_268. KEGG R00876; MetaNetX MNXR106729.
- ITP + D-Mannose -> H+ + IDP + D-mannose-6-phosphate in the cytosol. ITP:D-mannose 6-phosphotransferase (EC 2.7.1.1, 2.7.1.2), encoded by FZTC01000022_1_268. KEGG R01327; MetaNetX MNXR105328.
- ITP + GLUM -> H+ + IDP + D-Glucosamine phosphate in the cytosol. ITP:D-glucosamine 6-phosphotransferase (EC 2.7.1.1, 2.7.1.2), encoded by FZTC01000022_1_268. KEGG R01964; MetaNetX MNXR105330.
- ITP + D-Hexose -> IDP + D-Hexose 6-phosphate in the cytosol. ITP:D-hexose 6-phosphotransferase (EC 2.7.1.1, 2.7.1.2), encoded by FZTC01000022_1_268. KEGG R02849; MetaNetX MNXR107774.
- ITP + Sorbitol -> H+ + IDP + Sorbitol 6-phosphate in the cytosol. ITP:D-hexose 6-phosphotransferase (EC 2.7.1.1, 2.7.1.2), encoded by FZTC01000022_1_268. KEGG R02867; MetaNetX MNXR107788.
- ITP + ALPHA-D-GLUCOSE -> H+ + IDP + 6-O-phosphonato-alpha-D-glucopyranose in the cytosol. ITP:D-glucose 6-phosphotransferase (EC 2.7.1.1, 2.7.1.2), encoded by FZTC01000022_1_268.
- 6-O-phosphonato-alpha-D-glucopyranose <-> 6-O-phosphonato-beta-D-fructofuranose in the cytosol. alpha-D-Glucose 6-phosphate ketol-isomerase (EC 5.3.1.9), encoded by FZTC01000009_1_30.
- beta-D-Glucose + ITP -> H+ + IDP + beta-D-Glucose 6-phosphate in the cytosol. ITP:D-glucose 6-phosphotransferase (EC 2.7.1.1, 2.7.1.2), encoded by FZTC01000022_1_268.
- D-Fructose + ITP -> H+ + IDP + 6-O-phosphonato-beta-D-fructofuranose in the cytosol. ITP:D-fructose 6-phosphotransferase (EC 2.7.1.1, 2.7.1.2), encoded by FZTC01000022_1_268.
- ITP + ALPHA-D-MANNOSE -> H+ + IDP + D-mannose-6-phosphate in the cytosol. ITP:D-mannose 6-phosphotransferase (EC 2.7.1.1, 2.7.1.2), encoded by FZTC01000022_1_268.
- ITP + beta-D-Mannose -> H+ + IDP + D-mannose-6-phosphate in the cytosol. ITP:D-mannose 6-phosphotransferase (EC 2.7.1.1, 2.7.1.2), encoded by FZTC01000022_1_268.
- ITP + beta-D-Glucosamine -> H+ + IDP + D-Glucosamine phosphate in the cytosol. ITP:D-glucosamine 6-phosphotransferase (EC 2.7.1.1, 2.7.1.2), encoded by FZTC01000022_1_268.
- H+ + Phosphoenolpyruvate + dADP -> Pyruvate + dATP in the cytosol. dATP:pyruvate 2-O-phosphotransferase (EC 2.7.1.40), encoded by FZTC01000019_1_733 or FZTC01000020_1_158. KEGG R01138; MetaNetX MNXR97145.
- D-Glucose + dATP -> H+ + D-glucose-6-phosphate + dADP in the cytosol. dATP:D-glucose 6-phosphotransferase (EC 2.7.1.1, 2.7.1.2), encoded by FZTC01000022_1_268. KEGG R01139; MetaNetX MNXR105325.
- D-Fructose + dATP -> H+ + D-fructose-6-phosphate + dADP in the cytosol. dATP:D-fructose 6-phosphotransferase (EC 2.7.1.1, 2.7.1.2), encoded by FZTC01000022_1_268. KEGG R01140; MetaNetX MNXR106836.
- dATP + D-Mannose -> H+ + D-mannose-6-phosphate + dADP in the cytosol. dATP:D-mannose 6-phosphotransferase (EC 2.7.1.1, 2.7.1.2), encoded by FZTC01000022_1_268. KEGG R01330; MetaNetX MNXR105329.
- dATP + GLUM -> H+ + D-Glucosamine phosphate + dADP in the cytosol. dATP:D-glucosamine 6-phosphotransferase (EC 2.7.1.1, 2.7.1.2), encoded by FZTC01000022_1_268. KEGG R01965; MetaNetX MNXR105331.
- dATP + D-Hexose -> dADP + D-Hexose 6-phosphate in the cytosol. dATP:D-hexose 6-phosphotransferase (EC 2.7.1.1, 2.7.1.2), encoded by FZTC01000022_1_268. KEGG R02850; MetaNetX MNXR107775.
- Sorbitol + dATP -> H+ + dADP + Sorbitol 6-phosphate in the cytosol. dATP:D-hexose 6-phosphotransferase (EC 2.7.1.1, 2.7.1.2), encoded by FZTC01000022_1_268. KEGG R02868; MetaNetX MNXR107789.
- dATP + ALPHA-D-GLUCOSE -> H+ + dADP + 6-O-phosphonato-alpha-D-glucopyranose in the cytosol. dATP:D-glucose 6-phosphotransferase (EC 2.7.1.1, 2.7.1.2), encoded by FZTC01000022_1_268.
- beta-D-Glucose + dATP -> H+ + dADP + beta-D-Glucose 6-phosphate in the cytosol. dATP:D-glucose 6-phosphotransferase (EC 2.7.1.1, 2.7.1.2), encoded by FZTC01000022_1_268.
- D-Fructose + dATP -> H+ + dADP + 6-O-phosphonato-beta-D-fructofuranose in the cytosol. dATP:D-fructose 6-phosphotransferase (EC 2.7.1.1, 2.7.1.2), encoded by FZTC01000022_1_268.
- dATP + ALPHA-D-MANNOSE -> H+ + D-mannose-6-phosphate + dADP in the cytosol. dATP:D-mannose 6-phosphotransferase (EC 2.7.1.1, 2.7.1.2), encoded by FZTC01000022_1_268.
- dATP + beta-D-Mannose -> H+ + D-mannose-6-phosphate + dADP in the cytosol. dATP:D-mannose 6-phosphotransferase (EC 2.7.1.1, 2.7.1.2), encoded by FZTC01000022_1_268.
- dATP + beta-D-Glucosamine -> H+ + D-Glucosamine phosphate + dADP in the cytosol. dATP:D-glucosamine 6-phosphotransferase (EC 2.7.1.1, 2.7.1.2), encoded by FZTC01000022_1_268.
- H+ + Phosphoenolpyruvate + dGDP -> Pyruvate + dGTP in the cytosol. dGTP:pyruvate 2-O-phosphotransferase (EC 2.7.1.40), encoded by FZTC01000019_1_733 or FZTC01000020_1_158. KEGG R01858; MetaNetX MNXR95613.
- H+ + Phosphoenolpyruvate + NDP -> Pyruvate + NTP in the cytosol. NTP:pyruvate O2-phosphotransferase (EC 2.7.1.40), encoded by FZTC01000019_1_733 or FZTC01000020_1_158. KEGG R02320; MetaNetX MNXR107441.
- NAD + Ethanol <-> H+ + NADH + Acetaldehyde in the cytosol. Ethanol:NAD+ oxidoreductase (EC 1.1.1.1), encoded by FZTC01000006_1_37 or FZTC01000009_1_76 or FZTC01000010_1_87 or FZTC01000012_1_157 or FZTC01000014_1_18 or FZTC01000018_1_14 or FZTC01000018_1_22 or FZTC01000019_1_132 or FZTC01000019_1_240 or FZTC01000019_1_787 or FZTC01000022_1_315 or FZTC01000023_1_36. KEGG R00754; MetaNetX MNXR95725.
- NAD + CoA + Acetaldehyde <-> H+ + NADH + Acetyl-CoA in the cytosol. acetaldehyde:NAD+ oxidoreductase (CoA-acetylating) (EC 1.2.1.10), encoded by FZTC01000019_1_722 or FZTC01000019_1_787 or FZTC01000022_1_317. KEGG R00228; MetaNetX MNXR95210.
- Phosphate + Acetyl-CoA <-> CoA + Acetylphosphate in the cytosol. acetyl-CoA:phosphate acetyltransferase (EC 2.3.1.8), encoded by FZTC01000022_1_215 or FZTC01000022_1_320 or FZTC01000023_1_31. KEGG R00230; MetaNetX MNXR103319.
- ATP + D-Fructose -> H+ + ADP + D-fructose-6-phosphate in the cytosol. ATP:D-fructose 6-phosphotransferase (EC 2.7.1.1, 2.7.1.2), encoded by FZTC01000015_1_457 or FZTC01000019_1_396 or FZTC01000022_1_268 or FZTC01000053_1_97. KEGG R00760; MetaNetX MNXR106668.
- NAD + Glycerol <-> H+ + NADH + D-Glyceraldehyde in the cytosol. Glycerol:NAD+ oxidoreductase (EC 1.1.1.1), encoded by FZTC01000006_1_37 or FZTC01000009_1_76 or FZTC01000010_1_87 or FZTC01000012_1_157 or FZTC01000014_1_18 or FZTC01000015_1_1 or FZTC01000015_1_780 or FZTC01000017_1_269 or FZTC01000018_1_14 or FZTC01000018_1_22 or FZTC01000019_1_132 or FZTC01000019_1_240 or FZTC01000019_1_787 or FZTC01000022_1_271 or FZTC01000022_1_315 or FZTC01000023_1_36 or FZTC01000034_1_176. KEGG R01036; MetaNetX MNXR95709.
- NAD + CoA + Butanal <-> H+ + NADH + Butyryl-CoA in the cytosol. butanal:NAD+ oxidoreductase (CoA-acylating) (EC 1.2.1.10), encoded by FZTC01000019_1_722 or FZTC01000019_1_787 or FZTC01000022_1_317. KEGG R01172; MetaNetX MNXR96320.
- ATP + D-Mannose -> H+ + ADP + D-mannose-6-phosphate in the cytosol. ATP:D-mannose 6-phosphotransferase (EC 2.7.1.1, 2.7.1.2), encoded by FZTC01000022_1_268. KEGG R01326; MetaNetX MNXR95795.
- 2-Phospho-D-glycerate <-> 3-Phosphoglycerate in the cytosol. 2-Phospho-D-glycerate 2,3-phosphomutase (EC 5.4.2.12), encoded by FZTC01000015_1_698 or FZTC01000053_1_47. KEGG R01518; MetaNetX MNXR102547.
- ATP + 3-Phosphoglycerate <-> ADP + 1,3-Bisphospho-D-glycerate in the cytosol. ATP:3-phospho-D-glycerate 1-phosphotransferase (EC 2.7.2.3), encoded by FZTC01000034_1_83. KEGG R01512; MetaNetX MNXR102538.
- Phosphate + NAD + Glyceraldehyde3-phosphate <-> H+ + NADH + 1,3-Bisphospho-D-glycerate in the cytosol. D-Glyceraldehyde-3-phosphate:NAD+ oxidoreductase(phosphorylating) (EC 1.2.1.12), encoded by FZTC01000017_1_271 or FZTC01000019_1_122 or FZTC01000019_1_75 or FZTC01000034_1_84. KEGG R01061; MetaNetX MNXR100040.
- H+ + 1,3-Bisphospho-D-glycerate -> DPG in the cytosol. 3-phospho-D-glycerate 1,2-phosphomutase (EC 5.4.2.11), encoded by FZTC01000015_1_698. KEGG R01662; MetaNetX MNXR107112.
- H2O + DPG -> Phosphate + 2 H+ + 3-Phosphoglycerate in the cytosol. 2,3-bisphospho-D-glycerate 2-phosphohydrolase (EC 5.4.2.11), encoded by FZTC01000015_1_698.
- D-Ribulose5-phosphate <-> D-Xylulose5-phosphate in the cytosol. D-Ribulose-5-phosphate 3-epimerase (EC 5.1.3.1), encoded by FZTC01000052_1_38. KEGG R01529; MetaNetX MNXR104083.
- Phosphate + D-Xylulose5-phosphate -> H2O + Acetylphosphate + Glyceraldehyde3-phosphate in the cytosol. D-Xylulose 5-phosphate D-glyceraldehyde-3-phosphate-lyase (adding phosphate; acetyl-phosphate-forming) (EC 4.1.2.9), no gene assigned. KEGG R01621; MetaNetX MNXR107093.
- beta-D-Glucose + ATP -> H+ + ADP + beta-D-Glucose 6-phosphate in the cytosol. ATP:beta-D-glucose 6-phosphotransferase (EC 2.7.1.1, 2.7.1.2), encoded by FZTC01000022_1_268. KEGG R01600; MetaNetX MNXR107081.
- ATP + GLUM -> H+ + ADP + D-Glucosamine phosphate in the cytosol. ATP:D-glucosamine 6-phosphotransferase (EC 2.7.1.1, 2.7.1.2), encoded by FZTC01000022_1_268. KEGG R01961; MetaNetX MNXR100613.
- NAD + Retinol <-> H+ + NADH + Retinal in the cytosol. Retinol:NAD+ oxidoreductase (EC 1.1.1.1), encoded by FZTC01000006_1_37 or FZTC01000009_1_76 or FZTC01000010_1_87 or FZTC01000012_1_157 or FZTC01000014_1_18 or FZTC01000018_1_14 or FZTC01000018_1_22 or FZTC01000019_1_132 or FZTC01000019_1_240 or FZTC01000019_1_787 or FZTC01000022_1_315 or FZTC01000023_1_36. KEGG R02124; MetaNetX MNXR103439.
- NADH + Mevaldate -> NAD + Mevalonic acid in the cytosol. (R)-Mevalonate:NAD+ oxidoreductase (EC 1.1.1.1), encoded by FZTC01000006_1_37 or FZTC01000009_1_76 or FZTC01000010_1_87 or FZTC01000012_1_157 or FZTC01000014_1_18 or FZTC01000018_1_14 or FZTC01000018_1_22 or FZTC01000019_1_132 or FZTC01000019_1_240 or FZTC01000019_1_787 or FZTC01000022_1_315 or FZTC01000023_1_36. KEGG R02246; MetaNetX MNXR107403.
- H+ + NADH + Propanal <-> NAD + Optal in the cytosol. Propane-1,3-diol:NAD+ 1-oxidoreductase (EC 1.1.1.1), encoded by FZTC01000006_1_37 or FZTC01000009_1_76 or FZTC01000010_1_87 or FZTC01000012_1_157 or FZTC01000014_1_18 or FZTC01000018_1_14 or FZTC01000018_1_22 or FZTC01000019_1_132 or FZTC01000019_1_240 or FZTC01000019_1_787 or FZTC01000022_1_315 or FZTC01000023_1_36. KEGG R02377; MetaNetX MNXR95727.
- NAD + 2-phenylethanol <-> H+ + NADH + alpha-Tolualdehyde in the cytosol. Phenylethylalcohol:NAD+ oxidoreductase (EC 1.1.1.1), encoded by FZTC01000006_1_37 or FZTC01000009_1_76 or FZTC01000010_1_87 or FZTC01000012_1_157 or FZTC01000014_1_18 or FZTC01000018_1_14 or FZTC01000018_1_22 or FZTC01000019_1_132 or FZTC01000019_1_240 or FZTC01000019_1_787 or FZTC01000022_1_315 or FZTC01000023_1_36. KEGG R02611; MetaNetX MNXR95722.
- ATP + D-Hexose -> ADP + D-Hexose 6-phosphate in the cytosol. ATP:D-hexose 6-phosphotransferase (EC 2.7.1.1, 2.7.1.2), encoded by FZTC01000022_1_268. KEGG R02848; MetaNetX MNXR107773.
- ATP + Sorbitol -> H+ + ADP + Sorbitol 6-phosphate in the cytosol. ATP:D-hexose 6-phosphotransferase (EC 2.7.1.1, 2.7.1.2), encoded by FZTC01000022_1_268. KEGG R02865; MetaNetX MNXR107786.
- NAD + 3-Mercaptolactate <-> H+ + NADH + Mercaptopyruvate in the cytosol. 3-Mercaptolactate:NAD+ oxidoreductase (EC 1.1.1.27), encoded by FZTC01000019_1_467 or FZTC01000019_1_697. KEGG R03104; MetaNetX MNXR107949.
- 3-Phospho-D-erythronate <-> H2O + Phosphoenol-4-deoxy-3-tetrulosonate in the cytosol. 3-Phospho-D-erythronate hydro-lyase (EC 4.2.1.11), encoded by FZTC01000012_1_219. KEGG R04206; MetaNetX MNXR108733.
- NAD + Tyrosol <-> H+ + NADH + 4-Hydroxyphenylacetaldehyde in the cytosol. 4-Hydroxyphenylethanol:NAD+ oxidoreductase (EC 1.1.1.1), encoded by FZTC01000006_1_37 or FZTC01000009_1_76 or FZTC01000010_1_87 or FZTC01000012_1_157 or FZTC01000014_1_18 or FZTC01000018_1_14 or FZTC01000018_1_22 or FZTC01000019_1_132 or FZTC01000019_1_240 or FZTC01000019_1_787 or FZTC01000022_1_315 or FZTC01000023_1_36. KEGG R04304; MetaNetX MNXR108795.
- NAD + 5beta-Cholestane-3alpha,7alpha,26-triol <-> H+ + NADH + 3alpha,7alpha-Dihydroxy-5beta-cholestan-26-al in the cytosol. rxn03282 (EC 1.1.1.1), encoded by FZTC01000006_1_37 or FZTC01000009_1_76 or FZTC01000010_1_87 or FZTC01000012_1_157 or FZTC01000014_1_18 or FZTC01000018_1_14 or FZTC01000018_1_22 or FZTC01000019_1_132 or FZTC01000019_1_240 or FZTC01000019_1_787 or FZTC01000022_1_315 or FZTC01000023_1_36. KEGG R04805; MetaNetX MNXR109129.
- NAD + 3,4-Dihydroxyphenylethyleneglycol <-> H+ + NADH + 3,4-Dihydroxymandelaldehyde in the cytosol. 3,4-Dihydroxyphenylethyleneglycol:NAD+ oxidoreductase (EC 1.1.1.1), encoded by FZTC01000006_1_37 or FZTC01000009_1_76 or FZTC01000010_1_87 or FZTC01000012_1_157 or FZTC01000014_1_18 or FZTC01000018_1_14 or FZTC01000018_1_22 or FZTC01000019_1_132 or FZTC01000019_1_240 or FZTC01000019_1_787 or FZTC01000022_1_315 or FZTC01000023_1_36. KEGG R04880; MetaNetX MNXR94833.
- NAD + Isoamyl alcohol <-> H+ + NADH + 3-Methylbutanal in the cytosol. 3-Methylbutanol:NAD(P) oxidoreductase (EC 1.1.1.1), encoded by FZTC01000006_1_37 or FZTC01000009_1_76 or FZTC01000010_1_87 or FZTC01000012_1_157 or FZTC01000014_1_18 or FZTC01000018_1_14 or FZTC01000018_1_22 or FZTC01000019_1_132 or FZTC01000019_1_240 or FZTC01000019_1_787 or FZTC01000022_1_315 or FZTC01000023_1_36. MetaNetX MNXR95720.
- NAD + 1-Naphthalenemethanol <-> H+ + NADH + 1-Naphthaldehyde in the cytosol. 1-hydroxymethylnaphthalene:NAD+ oxidoreductase (EC 1.1.1.1), encoded by FZTC01000006_1_37 or FZTC01000009_1_76 or FZTC01000010_1_87 or FZTC01000012_1_157 or FZTC01000014_1_18 or FZTC01000018_1_14 or FZTC01000018_1_22 or FZTC01000019_1_132 or FZTC01000019_1_240 or FZTC01000019_1_787 or FZTC01000022_1_315 or FZTC01000023_1_36. KEGG R06917; MetaNetX MNXR110642.
- NAD + (2-Naphthyl)methanol <-> H+ + NADH + 2-Naphthaldehyde in the cytosol. (2-naphthyl)methanol:NAD+ oxidoreductase (EC 1.1.1.1), encoded by FZTC01000006_1_37 or FZTC01000009_1_76 or FZTC01000010_1_87 or FZTC01000012_1_157 or FZTC01000014_1_18 or FZTC01000018_1_14 or FZTC01000018_1_22 or FZTC01000019_1_132 or FZTC01000019_1_240 or FZTC01000019_1_787 or FZTC01000022_1_315 or FZTC01000023_1_36. KEGG R06927; MetaNetX MNXR110652.
- H+ + NADH + Chloral hydrate -> H2O + NAD + Trichloroethanol in the cytosol. Trichloroethanol:NAD+ oxidoreductase (EC 1.1.1.1), encoded by FZTC01000006_1_37 or FZTC01000009_1_76 or FZTC01000010_1_87 or FZTC01000012_1_157 or FZTC01000014_1_18 or FZTC01000018_1_14 or FZTC01000018_1_22 or FZTC01000019_1_132 or FZTC01000019_1_240 or FZTC01000019_1_787 or FZTC01000022_1_315 or FZTC01000023_1_36. KEGG R07105; MetaNetX MNXR110813.
- H+ + NADH + Aldophosphamide <-> NAD + Alcophosphamide in the cytosol. alcophosphamide:NAD+ oxidoreductase (EC 1.1.1.1), encoded by FZTC01000006_1_37 or FZTC01000009_1_76 or FZTC01000010_1_87 or FZTC01000012_1_157 or FZTC01000014_1_18 or FZTC01000018_1_14 or FZTC01000018_1_22 or FZTC01000019_1_132 or FZTC01000019_1_240 or FZTC01000019_1_787 or FZTC01000022_1_315 or FZTC01000023_1_36. KEGG R08281; MetaNetX MNXR111836.
- NAD + 2-Phenyl-1,3-propanediol monocarbamate <-> H+ + NADH + 3-Carbamoyl-2-phenylpropionaldehyde in the cytosol. 2-phenyl-1,3-propanediol monocarbamate:NAD+ oxidoreductase (EC 1.1.1.1), encoded by FZTC01000006_1_37 or FZTC01000009_1_76 or FZTC01000010_1_87 or FZTC01000012_1_157 or FZTC01000014_1_18 or FZTC01000018_1_14 or FZTC01000018_1_22 or FZTC01000019_1_132 or FZTC01000019_1_240 or FZTC01000019_1_787 or FZTC01000022_1_315 or FZTC01000023_1_36. KEGG R08306; MetaNetX MNXR111858.
- NAD + 4-Hydroxy-5-phenyltetrahydro-1,3-oxazin-2-one <-> H+ + NADH + 5-Phenyl-1,3-oxazinane-2,4-dione in the cytosol. 4-hydroxy-5-phenyltetrahydro-1,3-oxazin-2-one:NAD+ oxidoreductase (EC 1.1.1.1), encoded by FZTC01000006_1_37 or FZTC01000009_1_76 or FZTC01000010_1_87 or FZTC01000012_1_157 or FZTC01000014_1_18 or FZTC01000018_1_14 or FZTC01000018_1_22 or FZTC01000019_1_132 or FZTC01000019_1_240 or FZTC01000019_1_787 or FZTC01000022_1_315 or FZTC01000023_1_36. KEGG R08310; MetaNetX MNXR111862.
- NAD + trans-3-Chloro-2-propene-1-ol <-> H+ + NADH + 3-Chloroallyl aldehyde in the cytosol. trans-3-Chloro-2-propene-1-ol:NAD+ oxidoreductase (EC 1.1.1.1), encoded by FZTC01000006_1_37 or FZTC01000009_1_76 or FZTC01000010_1_87 or FZTC01000012_1_157 or FZTC01000014_1_18 or FZTC01000018_1_14 or FZTC01000018_1_22 or FZTC01000019_1_132 or FZTC01000019_1_240 or FZTC01000019_1_787 or FZTC01000022_1_315 or FZTC01000023_1_36. KEGG R05233; MetaNetX MNXR109409.
- NAD + cis-3-Chloro-2-propene-1-ol <-> H+ + NADH + cis-3-Chloroallyl aldehyde in the cytosol. cis-3-Chloro-2-propene-1-ol:NAD+ oxidoreductase (EC 1.1.1.1), encoded by FZTC01000006_1_37 or FZTC01000009_1_76 or FZTC01000010_1_87 or FZTC01000012_1_157 or FZTC01000014_1_18 or FZTC01000018_1_14 or FZTC01000018_1_22 or FZTC01000019_1_132 or FZTC01000019_1_240 or FZTC01000019_1_787 or FZTC01000022_1_315 or FZTC01000023_1_36. KEGG R05234; MetaNetX MNXR109410.
- ATP + D-Fructose -> H+ + ADP + 6-O-phosphonato-beta-D-fructofuranose in the cytosol. ATP:D-fructose 6-phosphotransferase (EC 2.7.1.1, 2.7.1.2), encoded by FZTC01000015_1_457 or FZTC01000019_1_396 or FZTC01000022_1_268 or FZTC01000053_1_97.
- ATP + ALPHA-D-MANNOSE -> H+ + ADP + D-mannose-6-phosphate in the cytosol. ATP:D-mannose 6-phosphotransferase (EC 2.7.1.1, 2.7.1.2), encoded by FZTC01000022_1_268.
- ATP + beta-D-Mannose -> H+ + ADP + D-mannose-6-phosphate in the cytosol. ATP:D-mannose 6-phosphotransferase (EC 2.7.1.1, 2.7.1.2), encoded by FZTC01000022_1_268.
- ATP + ALPHA-D-GLUCOSE -> H+ + ADP + 6-O-phosphonato-alpha-D-glucopyranose in the cytosol. ATP:alpha-D-glucose 6-phosphotransferase (EC 2.7.1.1, 2.7.1.2), encoded by FZTC01000022_1_268.
- ATP + beta-D-Glucosamine -> H+ + ADP + D-Glucosamine phosphate in the cytosol. ATP:D-glucosamine 6-phosphotransferase (EC 2.7.1.1, 2.7.1.2), encoded by FZTC01000022_1_268.
- ATP + FRUCTOSE -> H+ + ADP + 6-O-phosphonato-beta-D-fructofuranose in the cytosol. ATP:D-fructose 6-phosphotransferase (EC 2.7.1.1, 2.7.1.2), encoded by FZTC01000015_1_457 or FZTC01000019_1_396 or FZTC01000022_1_268 or FZTC01000053_1_97.

Genes: FZTC01000019_1_733, FZTC01000020_1_158, FZTC01000019_1_722, FZTC01000019_1_787, FZTC01000022_1_317, FZTC01000022_1_215, FZTC01000022_1_320, FZTC01000023_1_31, FZTC01000022_1_268, FZTC01000012_1_219, FZTC01000019_1_467, FZTC01000019_1_697, FZTC01000019_1_47, FZTC01000006_1_37, FZTC01000009_1_76, FZTC01000010_1_87, FZTC01000012_1_157, FZTC01000014_1_18, FZTC01000018_1_14, FZTC01000018_1_22, FZTC01000019_1_132, FZTC01000019_1_240, FZTC01000022_1_315, FZTC01000023_1_36, FZTC01000015_1_457, FZTC01000019_1_396, FZTC01000053_1_97, FZTC01000009_1_30, FZTC01000020_1_156, FZTC01000015_1_1, FZTC01000015_1_780, FZTC01000017_1_269, FZTC01000022_1_271, FZTC01000034_1_176, FZTC01000017_1_271, FZTC01000019_1_122, FZTC01000019_1_75, FZTC01000034_1_84, FZTC01000034_1_83, FZTC01000015_1_698, FZTC01000053_1_47, FZTC01000052_1_38, FZTC01000015_1_710